One subsystem of 727.532 (emmamglass/ProbioticsAndWomensHealth), a genome-scale metabolic model of Haemophilus influenzae: 13 reactions and 12 genes.
The model file names no subsystems; reactions are grouped by the subsystem or pathway that their identifiers have in BiGG, VMH, KEGG or MetaCyc, so a group may be only a fragment of its pathway.
Identifiers like hiw:NTHI477_00014 are KEGG genes, often of other species, which seem to stand in for this genome's matching genes.

1. ARGSS, EC 6.3.4.5
   ATP + L-Aspartate + Citrulline → L-Argininosuccinate + PPi + AMP + 2 H+  (cytosol)
   Genes: hiw:NTHI477_00014

2. 2-(Nomega-L-arginino)succinate arginine-lyase (fumarate-forming), EC 4.3.2.1
   L-Argininosuccinate ⇌ L-Arginine + Fumarate  (cytosol)
   Genes: hit:NTHI0975

3. L-Aspartate ammonia-lyase, EC 3.5.1.38, 4.3.1.1
   L-Aspartate ⇌ NH3 + Fumarate  (cytosol)
   Genes: hit:NTHI0660

4. 2-Oxosuccinamate amidohydrolase, EC 3.5.1.-, 3.5.1.3
   2-Oxosuccinamate + H2O ⇌ NH3 + Oxaloacetate  (cytosol)
   Genes: hgn:E6W36_08880

5. 2-oxoglutarate-glutamate aminotransferase, EC 2.6.1.1
   2-Oxoglutarate + L-Aspartate ⇌ L-Glutamate + Oxaloacetate  (cytosol)
   Genes: hit:NTHI1423

6. Glucosamine--Fructose-6-Phosphate Aminotransferase (Isomerizing), EC 2.6.1.16
   D-fructose-6-phosphate + L-Glutamine ⇌ D-Glucosamine phosphate + L-Glutamate  (cytosol)
   Genes: lgs:LEGAS_1188 or hit:NTHI0553

7. ALT, EC 2.6.1.2
   2-Oxoglutarate + L-Alanine ⇌ Pyruvate + L-Glutamate  (cytosol)
   Genes: hit:NTHI0395

8. Glutamate-Ammonia Ligase, EC 6.3.1.2
   ATP + NH3 + L-Glutamate → ADP + Phosphate + L-Glutamine + H+  (cytosol)
   Genes: hiw:NTHI477_00838

9. GLUN, EC 3.5.1.2, 3.5.1.38, 6.3.5.4
   H2O + L-Glutamine → NH3 + L-Glutamate  (cytosol)
   Genes: haxi:HAALTHF_04080n

10. Glutamate Dehydrogenase 2, EC 1.4.1.3, 1.4.1.4
   H2O + NADP + L-Glutamate ⇌ NADPH + NH3 + 2-Oxoglutarate + H+  (cytosol)
   Genes: hit:NTHI0283

11. 2-Oxoglutaramate amidohydrolase, EC 3.5.1.-, 3.5.1.111, 3.5.1.3
   2-Oxoglutaramate + H2O ⇌ NH3 + 2-Oxoglutarate  (cytosol)
   Genes: hgn:E6W36_08880

12. (S)-1-Pyrroline-5-Carboxylate:Nadp+ Oxidoreductase, EC 1.5.1.12
   2 H2O + NADP + 1-Pyrroline-5-carboxylate ⇌ NADPH + L-Glutamate + H+  (cytosol)

13. L-Aspartate:ammonia ligase (AMP-forming), EC 6.3.1.1, 6.3.5.4
   ATP + NH3 + L-Aspartate → L-Asparagine + PPi + AMP + 2 H+  (cytosol)
   Genes: hiw:NTHI477_01674

Subsystem: Alanine, aspartate and glutamate metabolism